Carbon metabolism - Trachymyrmex cornetzi
KEGG pathway tcz01200
Organism: Trachymyrmex cornetzi (Eukaryotes > Animals > Insects > Hymenoptera)
Projected from a reference pathway through KEGG orthologs, so not all of it need apply to this organism.
Only part of this genome's gene assignments is listed here.
Class: Pathway map

[Pentose phosphate pathway (Pentose phosphate cycle) (module M00004, complete in this genome)]
Step 1: beta-D-Glucose 6-phosphate => D-Glucono-1,5-lactone 6-phosphate. beta-D-Glucose 6-phosphate + NADP+ <=> D-Glucono-1,5-lactone 6-phosphate + NADPH + H+ (R02736, EC 1.1.1.363, 1.1.1.49). Catalysed by glucose-6-phosphate 1-dehydrogenase: Zw (108767701). Alternatively: beta-D-Glucose 6-phosphate + NAD+ <=> D-Glucono-1,5-lactone 6-phosphate + NADH + H+ (R10907, EC 1.1.1.363). Catalysed by glucose-6-phosphate 1-dehydrogenase: Zw.
Step 2: D-Glucono-1,5-lactone 6-phosphate => 6-Phospho-D-gluconate. D-Glucono-1,5-lactone 6-phosphate + H2O <=> 6-Phospho-D-gluconate (R02035, EC 3.1.1.31). Catalysed by 6-phosphogluconolactonase: Pgls (108763504).
Step 3: 6-Phospho-D-gluconate => D-Ribulose 5-phosphate. 6-Phospho-D-gluconate + NADP+ <=> D-Ribulose 5-phosphate + CO2 + NADPH + H+ (R01528, EC 1.1.1.44). Catalysed by 6-phosphogluconate dehydrogenase: Pgd (108770986). Alternatively: 6-Phospho-D-gluconate + NAD+ <=> D-Ribulose 5-phosphate + CO2 + NADH + H+ (R10221, EC 1.1.1.343). Catalysed by 6-phosphogluconate dehydrogenase: Pgd.
Step 4: D-Ribulose 5-phosphate <=> D-Xylulose 5-phosphate (R01529, EC 5.1.3.1). Catalysed by ribulose-phosphate 3-epimerase: Rpe (108758209).
Step 5: From the product of step 3: D-Ribulose 5-phosphate <=> D-Ribose 5-phosphate. D-Ribose 5-phosphate <=> D-Ribulose 5-phosphate (R01056, EC 5.3.1.6). Catalysed by ribose 5-phosphate isomerase A: Rpi (108764188).
Step 6: D-Ribose 5-phosphate + D-Xylulose 5-phosphate <=> Sedoheptulose 7-phosphate + D-Glyceraldehyde 3-phosphate. Sedoheptulose 7-phosphate + D-Glyceraldehyde 3-phosphate <=> D-Ribose 5-phosphate + D-Xylulose 5-phosphate (R01641, EC 2.2.1.1). Catalysed by transketolase: 108768406.
Step 7: Sedoheptulose 7-phosphate + D-Glyceraldehyde 3-phosphate <=> D-Erythrose 4-phosphate + D-Fructose 6-phosphate (R08575, EC 2.2.1.2). Catalysed by transaldolase: Taldo (108758629).
Step 8: D-Erythrose 4-phosphate + D-Xylulose 5-phosphate <=> D-Fructose 6-phosphate + D-Glyceraldehyde 3-phosphate. D-Fructose 6-phosphate + D-Glyceraldehyde 3-phosphate <=> D-Erythrose 4-phosphate + D-Xylulose 5-phosphate (R01067, EC 2.2.1.1). Catalysed by transketolase: 108768406.
Step 9: D-Fructose 6-phosphate <=> alpha-D-Glucose 6-phosphate. alpha-D-Glucose 6-phosphate <=> D-Fructose 6-phosphate (R13199, EC 5.3.1.9). Catalysed by glucose-6-phosphate isomerase: Pgi (108769989).
Step 10: alpha-D-Glucose 6-phosphate <=> beta-D-Glucose 6-phosphate (R02739, EC 5.3.1.9). Catalysed by glucose-6-phosphate isomerase: Pgi.

[Glycolysis (Embden-Meyerhof pathway), glucose => pyruvate (module M00001, complete in this genome)]
Step 1: alpha-D-Glucose => alpha-D-Glucose 6-phosphate. alpha-D-Glucose + ADP <=> alpha-D-Glucose 6-phosphate + AMP (R09085, EC 2.7.1.147). Catalysed by ADP-dependent glucokinase: 108761913.
Step 2: alpha-D-Glucose 6-phosphate <=> D-Fructose 6-phosphate. Reaction R13199 (Pgi), as in step 9 of module M00004.
Step 3: D-Fructose 6-phosphate => D-Fructose 1,6-bisphosphate. ATP + D-Fructose 6-phosphate <=> ADP + D-Fructose 1,6-bisphosphate (R00756, EC 2.7.1.11). Catalysed by 6-phosphofructokinase 1: Pfk (108757871).
Step 4: D-Fructose 1,6-bisphosphate <=> Glycerone phosphate + D-Glyceraldehyde 3-phosphate (R01068, EC 4.1.2.13). Catalysed by fructose-bisphosphate aldolase, class I: Ald1 (108758797).
Step 5: Glycerone phosphate <=> D-Glyceraldehyde 3-phosphate. D-Glyceraldehyde 3-phosphate <=> Glycerone phosphate (R01015, EC 5.3.1.1). Catalysed by triosephosphate isomerase (TIM): Tpi (108768717).
Step 6: D-Glyceraldehyde 3-phosphate <=> 3-Phospho-D-glyceroyl phosphate. Reaction R01061 or R01063.
Step 7: 3-Phospho-D-glyceroyl phosphate <=> 3-Phospho-D-glycerate. ATP + 3-Phospho-D-glycerate <=> ADP + 3-Phospho-D-glyceroyl phosphate (R01512, EC 2.7.2.3). Catalysed by phosphoglycerate kinase: Pgk (108769204).
Step 8: 3-Phospho-D-glycerate <=> 2-Phospho-D-glycerate. 2-Phospho-D-glycerate <=> 3-Phospho-D-glycerate (R01518, EC 5.4.2.11). Catalysed by 2,3-bisphosphoglycerate-dependent phosphoglycerate mutase: Pglym78 (108768178).
Step 9: 2-Phospho-D-glycerate <=> Phosphoenolpyruvate. 2-Phospho-D-glycerate <=> Phosphoenolpyruvate + H2O (R00658, EC 4.2.1.11). Catalysed by enolase 1/2/3: Eno (108766968).
Step 10: Phosphoenolpyruvate => Pyruvate. ATP + Pyruvate <=> ADP + Phosphoenolpyruvate (R00200, EC 2.7.1.40). Catalysed by pyruvate kinase: 108763237.

[Malonate semialdehyde pathway, propanoyl-CoA => acetyl-CoA (module M00013, complete in this genome)]
Step 1: Propanoyl-CoA => Propenoyl-CoA. Electron-transferring flavoprotein + Propanoyl-CoA <=> Reduced electron-transferring flavoprotein + Propenoyl-CoA (R04432, EC 1.3.8.1). Catalysed by butyryl-CoA dehydrogenase: Arc42 (108765108).
Step 2: Propenoyl-CoA => 3-Hydroxypropionyl-CoA. 3-Hydroxypropionyl-CoA <=> Propenoyl-CoA + H2O (R03045, EC 4.2.1.17). Catalysed by enoyl-CoA hydratase: Echs1 (108767876).
Step 3: 3-Hydroxypropionyl-CoA => 3-Hydroxypropanoate. 3-Hydroxypropanoate + CoA <=> 3-Hydroxypropionyl-CoA + H2O (R03158, EC 3.1.2.4). Catalysed by 3-hydroxyisobutyryl-CoA hydrolase: Hibch (108764716).
Step 4: 3-Hydroxypropanoate => 3-Oxopropanoate. 3-Hydroxypropanoate + NAD+ <=> 3-Oxopropanoate + NADH + H+ (R01608, EC 1.1.1.59). Catalysed by 3-hydroxyisobutyrate/3-hydroxypropionate dehydrogenase: 108758076.
Step 5: 3-Oxopropanoate => Acetyl-CoA. 3-Oxopropanoate + CoA + NAD+ <=> Acetyl-CoA + CO2 + NADH + H+ (R00705, EC 1.2.1.18, 1.2.1.27). Catalysed by malonate-semialdehyde dehydrogenase (acetylating) / methylmalonate-semialdehyde dehydrogenase: 108768285. Alternatively: 3-Oxopropanoate + CoA + NADP+ <=> Acetyl-CoA + CO2 + NADPH + H+ (R00706, EC 1.2.1.18). Catalysed by malonate-semialdehyde dehydrogenase (acetylating) / methylmalonate-semialdehyde dehydrogenase: 108768285.

[Citrate cycle, second carbon oxidation, 2-oxoglutarate => oxaloacetate (module M00011, complete in this genome)]
Step 1: 2-Oxoglutarate + Enzyme N6-(lipoyl)lysine => [Dihydrolipoyllysine-residue succinyltransferase] S-succinyldihydrolipoyllysine. Reaction R00621 then R03316 or R01700.
Step 2: [Dihydrolipoyllysine-residue succinyltransferase] S-succinyldihydrolipoyllysine => Succinyl-CoA + Enzyme N6-(dihydrolipoyl)lysine. Succinyl-CoA + Enzyme N6-(dihydrolipoyl)lysine <=> CoA + [Dihydrolipoyllysine-residue succinyltransferase] S-succinyldihydrolipoyllysine (R02570, EC 2.3.1.61). Catalysed by 2-oxoglutarate dehydrogenase E2 component (dihydrolipoamide succinyltransferase): 108761466.
Step 3: Enzyme N6-(dihydrolipoyl)lysine => Enzyme N6-(lipoyl)lysine. Enzyme N6-(dihydrolipoyl)lysine + NAD+ <=> Enzyme N6-(lipoyl)lysine + NADH + H+ (R07618, EC 1.8.1.4). Catalysed by dihydrolipoyl dehydrogenase: 108758366.
Step 4: Succinyl-CoA <=> Succinate. GTP + Succinate + CoA <=> GDP + Orthophosphate + Succinyl-CoA (R00432, EC 6.2.1.4). Catalysed by succinyl-CoA synthetase alpha subunit: Scsalpha1 (108762733); succinyl-CoA synthetase beta subunit: ScsbetaA (108766436). Alternatively: ITP + Succinate + CoA <=> IDP + Orthophosphate + Succinyl-CoA (R00727, EC 6.2.1.4). Catalysed by succinyl-CoA synthetase alpha subunit: Scsalpha1; succinyl-CoA synthetase beta subunit: ScsbetaA.
Step 5: Succinate <=> Fumarate. Quinone + Succinate <=> Hydroquinone + Fumarate (R02164, EC 1.3.5.1). Catalysed by succinate dehydrogenase (ubiquinone) cytochrome b560 subunit: 108769246; succinate dehydrogenase (ubiquinone) membrane anchor subunit: SdhD (108766114).
Step 6: Fumarate <=> (S)-Malate. (S)-Malate <=> Fumarate + H2O (R01082, EC 4.2.1.2). Catalysed by fumarate hydratase, class II: 108771124.
Step 7: (S)-Malate <=> Oxaloacetate. (S)-Malate + NAD+ <=> Oxaloacetate + NADH + H+ (R00342, EC 1.1.1.37). Catalysed by malate dehydrogenase: Mdh1 (108762525).

[Glycine cleavage system (module M00621, complete in this genome)]
Step 1: Glycine + Lipoylprotein <=> [Protein]-S8-aminomethyldihydrolipoyllysine + CO2 (R03425, EC 1.4.4.2). Catalysed by glycine cleavage system P protein (glycine dehydrogenase): 108767611.
Step 2: [Protein]-S8-aminomethyldihydrolipoyllysine + Tetrahydrofolate <=> Dihydrolipoylprotein + 5,10-Methylenetetrahydrofolate + Ammonia (R04125, EC 2.1.2.10). Catalysed by glycine cleavage system T protein (aminomethyltransferase): 108765930.
Step 3: Dihydrolipoylprotein => Lipoylprotein. Dihydrolipoylprotein + NAD+ <=> Lipoylprotein + NADH + H+ (R03815, EC 1.8.1.4). Catalysed by dihydrolipoyl dehydrogenase: 108758366.
Step 4: From the substrate of step 2: Glycine + Tetrahydrofolate => Ammonia + 5,10-Methylenetetrahydrofolate. Glycine + Tetrahydrofolate + NAD+ <=> 5,10-Methylenetetrahydrofolate + Ammonia + CO2 + NADH + H+ (R01221, EC 1.4.1.27). Catalysed by glycine cleavage system P protein (glycine dehydrogenase): 108767611; dihydrolipoyl dehydrogenase: 108758366; glycine cleavage system T protein (aminomethyltransferase): 108765930; glycine cleavage system H protein: ppl (108770878).

[Serine biosynthesis, glycerate-3P => serine (module M00020, complete in this genome)]
Step 1: 3-Phospho-D-glycerate => 3-Phosphonooxypyruvate. 3-Phospho-D-glycerate + NAD+ <=> 3-Phosphonooxypyruvate + NADH + H+ (R01513, EC 1.1.1.95). Catalysed by D-3-phosphoglycerate dehydrogenase / 2-oxoglutarate reductase: 108767896.
Step 2: 3-Phosphonooxypyruvate => O-Phospho-L-serine. O-Phospho-L-serine + 2-Oxoglutarate <=> 3-Phosphonooxypyruvate + L-Glutamate (R04173, EC 2.6.1.52). Catalysed by phosphoserine aminotransferase: 108764922.
Step 3: O-Phospho-L-serine => L-Serine. O-Phospho-L-serine + H2O <=> L-Serine + Orthophosphate (R00582, EC 3.1.3.3). Catalysed by phosphoserine phosphatase: aay (108757655).

[Reductive pentose phosphate cycle (Calvin cycle) (module M00165, partly present)]
Step 1: CO2 + D-Ribulose 1,5-bisphosphate => 3-Phospho-D-glycerate. Reaction R00024.
Step 2: 3-Phospho-D-glycerate <=> 3-Phospho-D-glyceroyl phosphate. Reaction R01512 (Pgk), as in step 7 of module M00001.
Step 3: 3-Phospho-D-glyceroyl phosphate <=> D-Glyceraldehyde 3-phosphate. Reaction R01061 or R01063.
Step 4: D-Glyceraldehyde 3-phosphate <=> Glycerone phosphate. Reaction R01015 (Tpi), as in step 5 of module M00001.
Step 5: D-Glyceraldehyde 3-phosphate + Glycerone phosphate <=> D-Fructose 1,6-bisphosphate. Reaction R01068 (Ald1), as in step 4 of module M00001.
Step 6: D-Fructose 1,6-bisphosphate => D-Fructose 6-phosphate. D-Fructose 1,6-bisphosphate + H2O <=> D-Fructose 6-phosphate + Orthophosphate (R00762, EC 3.1.3.11). Catalysed by fructose-1,6-bisphosphatase I: fbp (108770954).
Step 7: D-Fructose 6-phosphate + D-Glyceraldehyde 3-phosphate <=> D-Erythrose 4-phosphate + D-Xylulose 5-phosphate. Reaction R01067 (108768406), as in step 8 of module M00004.
Step 8: D-Erythrose 4-phosphate + Glycerone phosphate => Sedoheptulose 1,7-bisphosphate. Sedoheptulose 1,7-bisphosphate <=> Glycerone phosphate + D-Erythrose 4-phosphate (R01829, EC 4.1.2.13). Catalysed by fructose-bisphosphate aldolase, class I: Ald1.
Step 9: From the product of step 7: D-Erythrose 4-phosphate + D-Fructose 6-phosphate <=> Sedoheptulose 7-phosphate + D-Glyceraldehyde 3-phosphate. Reaction R08575 (Taldo), as in step 7 of module M00004.
Step 10: From the product of step 8: Sedoheptulose 1,7-bisphosphate => Sedoheptulose 7-phosphate. Reaction R01845.
Step 11: Sedoheptulose 7-phosphate + D-Glyceraldehyde 3-phosphate <=> D-Ribose 5-phosphate + D-Xylulose 5-phosphate. Reaction R01641 (108768406), as in step 6 of module M00004.
Step 12: D-Ribose 5-phosphate <=> D-Ribulose 5-phosphate. Reaction R01056 (Rpi), as in step 5 of module M00004.
Step 13: From the product of step 11: D-Xylulose 5-phosphate <=> D-Ribulose 5-phosphate. Reaction R01529 (Rpe), as in step 4 of module M00004.
Step 14: D-Ribulose 5-phosphate => D-Ribulose 1,5-bisphosphate. Reaction R01523.

[Further reactions]
* Crotonoyl-CoA <=> (S)-3-Hydroxybutanoyl-CoA. (S)-3-Hydroxybutanoyl-CoA <=> Crotonoyl-CoA + H2O (R03026, EC 4.2.1.17). Catalysed by enoyl-CoA hydratase: Echs1.
* Pyruvate => Oxaloacetate. ATP + Pyruvate + HCO3- <=> ADP + Orthophosphate + Oxaloacetate (R00344, EC 6.4.1.1). Catalysed by pyruvate carboxylase: PCB (108768327).
* 2-Oxoglutarate <=> Isocitrate. Isocitrate + NADP+ <=> 2-Oxoglutarate + CO2 + NADPH + H+ (R00267, EC 1.1.1.42). Catalysed by isocitrate dehydrogenase: Idh (108770177).
* 2-Phosphoglycolate => Glycolate. 2-Phosphoglycolate + H2O <=> Glycolate + Orthophosphate (R01334, EC 3.1.3.18). Catalysed by phosphoglycolate phosphatase: 108758150.
* Glycolate + Oxygen <=> Glyoxylate + Hydrogen peroxide (R00475, EC 1.1.3.15). Catalysed by (S)-2-hydroxy-acid oxidase: Hao (108759754).
* Hydrogen peroxide => Oxygen. 2 Hydrogen peroxide <=> Oxygen + 2 H2O (R00009, EC 1.11.1.6). Catalysed by catalase: Cat (108761120).
* Glycine => L-Serine. 5,10-Methylenetetrahydrofolate + Glycine + H2O <=> Tetrahydrofolate + L-Serine (R00945, EC 2.1.2.1). Catalysed by glycine hydroxymethyltransferase: Shmt (108768098).
* D-Glycerate => 2-Phospho-D-glycerate. D-Glycerate + ATP <=> 2-Phospho-D-glycerate + ADP (R08572, EC 2.7.1.165). Catalysed by glycerate 2-kinase: 108766655.
* Oxaloacetate <=> L-Aspartate. L-Aspartate + 2-Oxoglutarate <=> Oxaloacetate + L-Glutamate (R00355, EC 2.6.1.1). Catalysed by aspartate aminotransferase, mitochondrial: Got2 (108763593).
* Acetate => Acetyl-CoA. ATP + Acetate + CoA <=> AMP + Diphosphate + Acetyl-CoA (R00235, EC 6.2.1.1). Catalysed by acetyl-CoA synthetase: AcCoAS (108759395).
* Glycerone => Glycerone phosphate. ATP + Glycerone <=> ADP + Glycerone phosphate (R01011, EC 2.7.1.29). Catalysed by triose/dihydroxyacetone kinase / FAD-AMP lyase (cyclizing): 108767336.
* (S)-Malate <=> Pyruvate + CO2. (S)-Malate + NADP+ <=> Pyruvate + CO2 + NADPH + H+ (R00216, EC 1.1.1.40). Catalysed by malate dehydrogenase (oxaloacetate-decarboxylating)(NADP+): 108765833.
* D-Ribose 5-phosphate <=> 5-Phospho-alpha-D-ribose 1-diphosphate. ATP + D-Ribose 5-phosphate <=> AMP + 5-Phospho-alpha-D-ribose 1-diphosphate (R01049, EC 2.7.6.1). Catalysed by ribose-phosphate pyrophosphokinase: Prps (108766813).
* 2-Oxoglutarate <=> L-Glutamate. L-Glutamate + NADP+ + H2O <=> 2-Oxoglutarate + Ammonia + NADPH + H+ (R00248, EC 1.4.1.3). Catalysed by glutamate dehydrogenase (NAD(P)+): 108764407.
* Pyruvate => Acetyl-CoA. Pyruvate + CoA + NAD+ <=> Acetyl-CoA + CO2 + NADH + H+ (R00209, EC 1.2.1.104). Catalysed by pyruvate dehydrogenase E1 component subunit alpha: 108770691; dihydrolipoyl dehydrogenase: 108758366.
* Butanoyl-CoA => Crotonoyl-CoA. Butanoyl-CoA + FAD <=> FADH2 + Crotonoyl-CoA (R01175, EC 1.3.8.1). Catalysed by butyryl-CoA dehydrogenase: Arc42.
* 2-Oxoglutarate => Succinyl-CoA. 2-Oxoglutarate + CoA + NAD+ <=> Succinyl-CoA + CO2 + NADH + H+ (R08549, EC 1.2.1.105). Catalysed by dihydrolipoyl dehydrogenase: 108758366; 2-oxoglutarate dehydrogenase E2 component (dihydrolipoamide succinyltransferase): 108761466.
* alpha-D-Glucose 6-phosphate <=> beta-D-Fructose 6-phosphate (R02740, EC 5.3.1.9). Catalysed by glucose-6-phosphate isomerase: Pgi.
* L-Serine => Ammonia + Pyruvate. L-Serine <=> Pyruvate + Ammonia (R00220, EC 4.3.1.19). Catalysed by threonine dehydratase: 108766225.
* Formaldehyde => Formate. S-Formylglutathione + H2O <=> Formate + Glutathione (R00527, EC 3.1.2.12). Catalysed by S-formylglutathione hydrolase: 108770758.
* Formaldehyde => Formate. S-(Hydroxymethyl)glutathione + NAD+ <=> S-Formylglutathione + NADH + H+ (R06983, EC 1.1.1.284). Catalysed by S-(hydroxymethyl)glutathione dehydrogenase / alcohol dehydrogenase: Fdh (108762750).

[Modules complete in this genome]
* Serine biosynthesis, glycerate-3P => serine (M00020)
* Citrate cycle, first carbon oxidation, oxaloacetate => 2-oxoglutarate (M00010)
* Citrate cycle, second carbon oxidation, 2-oxoglutarate => oxaloacetate (M00011)
* Glycolysis, core module involving three-carbon compounds (M00002)
* Pentose phosphate pathway (Pentose phosphate cycle) (M00004)
* PRPP biosynthesis, ribose-5P => PRPP (M00005)
* Pentose phosphate pathway, oxidative phase, glucose-6P => ribulose-5P (M00006)
* Glycolysis (Embden-Meyerhof pathway), glucose => pyruvate (M00001)
* Pentose phosphate pathway, non-oxidative phase, fructose-6P => ribose-5P (M00007)
* Malonate semialdehyde pathway, propanoyl-CoA => acetyl-CoA (M00013)
* Glycine cleavage system (M00621)
